AGORA2 Escherichia coli P0305260 1: Transport, periplasmatic (part 5 of 6)
Organism: Escherichia coli P0305260 1
1144 reactions.

- H+ [periplasm] + Mn2+ [periplasm] → H+ [cytosol] + Mn2+ [cytosol]. manganese transport in via proton symport, periplasmatic, no gene assigned.
- D-Mannitol [extracellular space] ⇌ D-Mannitol [periplasm]. D-Mannitol diffusion extracellular to periplasm, no gene assigned.
- D-Mannitol [periplasm] + Phosphoenolpyruvate [cytosol] → D-Mannitol 1-phosphate [cytosol] + Pyruvate [cytosol]. mannitol transport via PEP:Pyr PTS, periplasmatic, no gene assigned.
- 3-(n-Morpholino)Propanesulfonic Acid [extracellular space] ⇌ 3-(n-Morpholino)Propanesulfonic Acid [periplasm]. 3-(n-Morpholino)Propanesulfonic Acid diffusion extracellular to periplasm, no gene assigned.
- ATP [cytosol] + H2O [cytosol] + 3-(n-Morpholino)Propanesulfonic Acid [periplasm] → ADP [cytosol] + H+ [cytosol] + 3-(n-Morpholino)Propanesulfonic Acid [cytosol] + phosphate [cytosol]. MOPS transport via ABC system, periplasmatic, no gene assigned.
- Menaquinone 7 [cytosol] → Menaquinone 7 [periplasm]. Menaquinone 7 secretion, periplasmatic, no gene assigned.
- Menaquinone 7 [extracellular space] ⇌ Menaquinone 7 [periplasm]. Menaquinone 7 diffusion extracellular to periplasm, no gene assigned.
- Morphine 3-Glucuronide [extracellular space] ⇌ Morphine 3-Glucuronide [periplasm]. Morphine 3-Glucuronide diffusion extracellular to periplasm, no gene assigned.
- H+ [periplasm] + Morphine 3-Glucuronide [periplasm] → H+ [cytosol] + Morphine 3-Glucuronide [cytosol]. Glucuronate transport in via proton symport Morphine 3-Glucuronide, periplasmatic, no gene assigned.
- Morphine 6-Glucuronide [extracellular space] ⇌ Morphine 6-Glucuronide [periplasm]. Morphine 6-Glucuronide diffusion extracellular to periplasm, no gene assigned.
- H+ [periplasm] + Morphine 6-Glucuronide [periplasm] → H+ [cytosol] + Morphine 6-Glucuronide [cytosol]. Glucuronate transport in via proton symport Morphine 6-Glucuronide, periplasmatic, no gene assigned.
- Morphine [cytosol] → Morphine [periplasm]. beta-glucuronidase reaction product export Morphine, periplasmatic, no gene assigned.
- Morphine [extracellular space] ⇌ Morphine [periplasm]. Morphine diffusion extracellular to periplasm, no gene assigned.
- methanesulfonate [extracellular space] ⇌ methanesulfonate [periplasm]. methanesulfonate diffusion extracellular to periplasm, no gene assigned.
- ATP [cytosol] + H2O [cytosol] + methanesulfonate [periplasm] → ADP [cytosol] + H+ [cytosol] + methanesulfonate [cytosol] + phosphate [cytosol]. methanesulfonate transport via ABC system (periplasm), periplasmatic, no gene assigned.
- 5-Methyltetrahydrofolate [cytosol] → 5-Methyltetrahydrofolate [periplasm]. Transport of Thf, Extracellular , periplasmatic, no gene assigned.
- Metronidazole Beta-D-Glucuronide [extracellular space] ⇌ Metronidazole Beta-D-Glucuronide [periplasm]. Metronidazole Beta-D-Glucuronide diffusion extracellular to periplasm, no gene assigned.
- H+ [periplasm] + Metronidazole Beta-D-Glucuronide [periplasm] → H+ [cytosol] + Metronidazole Beta-D-Glucuronide [cytosol]. Glucuronate transport in via proton symport Metronidazole Beta-D-Glucuronide, periplasmatic, no gene assigned.
- Metronidazole [cytosol] → Metronidazole [periplasm]. beta-glucuronidase reaction product export Metronidazole, periplasmatic, no gene assigned.
- Metronidazole [extracellular space] ⇌ Metronidazole [periplasm]. Metronidazole diffusion extracellular to periplasm, no gene assigned.
- Sodium [extracellular space] ⇌ Sodium [periplasm]. Sodium diffusion extracellular to periplasm, no gene assigned.
- H+ [cytosol] + Nicotinate [cytosol] ⇌ H+ [periplasm] + Nicotinate [periplasm]. Nicotinic acid transport by proton symport reversible, periplasmatic, no gene assigned.
- Nicotinate [extracellular space] ⇌ Nicotinate [periplasm]. Nicotinate diffusion extracellular to periplasm, no gene assigned.
- H+ [periplasm] + Sodium [cytosol] ⇌ H+ [cytosol] + Sodium [periplasm]. Sodium Proton Antiporter (H:Na Is 1:1), periplasmatic, no gene assigned.
- H+ [cytosol] + Nicotinamide [cytosol] ⇌ H+ [periplasm] + Nicotinamide [periplasm]. Nicotinamide transport by proton symport reversible, periplasmatic, no gene assigned.
- Nicotinamide [extracellular space] ⇌ Nicotinamide [periplasm]. Nicotinamide diffusion extracellular to periplasm, no gene assigned.
- Nitrosochloramphenicol [extracellular space] ⇌ Nitrosochloramphenicol [periplasm]. Nitrosochloramphenicol diffusion extracellular to periplasm, no gene assigned.
- Ammonium [periplasm] ⇌ Ammonium [cytosol]. Transport of Ammonium ion, periplasmatic, no gene assigned.
- Ammonium [extracellular space] ⇌ Ammonium [periplasm]. Ammonium diffusion extracellular to periplasm, no gene assigned.
- NMN [extracellular space] ⇌ NMN [periplasm]. NMN diffusion extracellular to periplasm, no gene assigned.
- NMN [periplasm] → NMN [cytosol]. NMN permease, periplasmatic, no gene assigned.
- Nitrite [extracellular space] ⇌ Nitrite [periplasm]. Nitrite diffusion extracellular to periplasm, no gene assigned.
- H+ [periplasm] + Nitrite [periplasm] → H+ [cytosol] + Nitrite [cytosol]. nitrite transport in via proton symport, irreversible, periplasmatic, no gene assigned.
- Nitrite [cytosol] + Nitrate [periplasm] → Nitrite [periplasm] + Nitrate [cytosol]. nitrate transport in via nitrite antiport, periplasmatic, no gene assigned.
- Nitrate [extracellular space] ⇌ Nitrate [periplasm]. Nitrate diffusion extracellular to periplasm, no gene assigned.
- ATP [cytosol] + H2O [cytosol] + Nitrate [periplasm] → ADP [cytosol] + H+ [cytosol] + Nitrate [cytosol] + phosphate [cytosol]. nitrate transport via ABC system, periplasmatic (EC 3.6.3.26), no gene assigned.
- Nisoldipine (M5) Glucuronide [extracellular space] ⇌ Nisoldipine (M5) Glucuronide [periplasm]. Nisoldipine (M5) Glucuronide diffusion extracellular to periplasm, no gene assigned.
- H+ [periplasm] + Nisoldipine (M5) Glucuronide [periplasm] → H+ [cytosol] + Nisoldipine (M5) Glucuronide [cytosol]. Glucuronate transport in via proton symport Nisoldipine (M5) Glucuronide, periplasmatic, no gene assigned.
- Nisoldipine (M5) [cytosol] → Nisoldipine (M5) [periplasm]. beta-glucuronidase reaction product export Nisoldipine (M5), periplasmatic, no gene assigned.
- Nisoldipine (M5) [extracellular space] ⇌ Nisoldipine (M5) [periplasm]. Nisoldipine (M5) diffusion extracellular to periplasm, no gene assigned.
- Norverapamil Glucuronide [extracellular space] ⇌ Norverapamil Glucuronide [periplasm]. Norverapamil Glucuronide diffusion extracellular to periplasm, no gene assigned.
- H+ [periplasm] + Norverapamil Glucuronide [periplasm] → H+ [cytosol] + Norverapamil Glucuronide [cytosol]. Glucuronate transport in via proton symport Norverapamil Glucuronide, periplasmatic, no gene assigned.
- Norverapamil [extracellular space] ⇌ Norverapamil [periplasm]. Norverapamil diffusion extracellular to periplasm, no gene assigned.
- Nitrazepam, Benzalin, Neozepam [extracellular space] ⇌ Nitrazepam, Benzalin, Neozepam [periplasm]. Nitrazepam, Benzalin, Neozepam diffusion extracellular to periplasm, no gene assigned.
- N-Hydroxylated Phenacetin Glucuronide [extracellular space] ⇌ N-Hydroxylated Phenacetin Glucuronide [periplasm]. N-Hydroxylated Phenacetin Glucuronide diffusion extracellular to periplasm, no gene assigned.
- N-Hydroxylated Phenacetin Glucuronide [periplasm] + H+ [periplasm] → N-Hydroxylated Phenacetin Glucuronide [cytosol] + H+ [cytosol]. Glucuronate transport in via proton symport N-Hydroxylated Phenacetin Glucuronide, periplasmatic, no gene assigned.
- N-Hydroxylated Phenacetin [cytosol] → N-Hydroxylated Phenacetin [periplasm]. beta-glucuronidase reaction product export N-Hydroxylated Phenacetin, periplasmatic, no gene assigned.
- N-Hydroxylated Phenacetin [extracellular space] ⇌ N-Hydroxylated Phenacetin [periplasm]. N-Hydroxylated Phenacetin diffusion extracellular to periplasm, no gene assigned.
- O2 [periplasm] → O2 [cytosol]. O2 transport in via diffusion, periplasmatic, no gene assigned.
- O2 [extracellular space] ⇌ O2 [periplasm]. O2 diffusion extracellular to periplasm, no gene assigned.
- octadecanoate (n-C18:0) [extracellular space] ⇌ octadecanoate (n-C18:0) [periplasm]. octadecanoate (n-C18:0) diffusion extracellular to periplasm, no gene assigned.
- H+ [periplasm] + octadecanoate (n-C18:0) [periplasm] → H+ [cytosol] + octadecanoate (n-C18:0) [cytosol]. Octadecanoate transport via proton symport, periplasmatic, no gene assigned.
- O-Desmethylepigalantamine Glucuronide [extracellular space] ⇌ O-Desmethylepigalantamine Glucuronide [periplasm]. O-Desmethylepigalantamine Glucuronide diffusion extracellular to periplasm, no gene assigned.
- H+ [periplasm] + O-Desmethylepigalantamine Glucuronide [periplasm] → H+ [cytosol] + O-Desmethylepigalantamine Glucuronide [cytosol]. Glucuronate transport in via proton symport O-Desmethylepigalantamine Glucuronide, periplasmatic, no gene assigned.
- O-Desmethylepigalantamine [cytosol] → O-Desmethylepigalantamine [periplasm]. beta-glucuronidase reaction product export O-Desmethylepigalantamine, periplasmatic, no gene assigned.
- O-Desmethylepigalantamine [extracellular space] ⇌ O-Desmethylepigalantamine [periplasm]. O-Desmethylepigalantamine diffusion extracellular to periplasm, no gene assigned.
- O-Desmethylgalantamine Glucuronide [extracellular space] ⇌ O-Desmethylgalantamine Glucuronide [periplasm]. O-Desmethylgalantamine Glucuronide diffusion extracellular to periplasm, no gene assigned.
- H+ [periplasm] + O-Desmethylgalantamine Glucuronide [periplasm] → H+ [cytosol] + O-Desmethylgalantamine Glucuronide [cytosol]. Glucuronate transport in via proton symport O-Desmethylgalantamine Glucuronide, periplasmatic, no gene assigned.
- O-Desmethylgalantamine [cytosol] → O-Desmethylgalantamine [periplasm]. beta-glucuronidase reaction product export O-Desmethylgalantamine, periplasmatic, no gene assigned.
- O-Desmethylgalantamine [extracellular space] ⇌ O-Desmethylgalantamine [periplasm]. O-Desmethylgalantamine diffusion extracellular to periplasm, no gene assigned.
- Etravarine Monohydroxylated Glucuronide (M7) [extracellular space] ⇌ Etravarine Monohydroxylated Glucuronide (M7) [periplasm]. Etravarine Monohydroxylated Glucuronide (M7) diffusion extracellular to periplasm, no gene assigned.
- H+ [periplasm] + Etravarine Monohydroxylated Glucuronide (M7) [periplasm] → H+ [cytosol] + Etravarine Monohydroxylated Glucuronide (M7) [cytosol]. Glucuronate transport in via proton symport Etravarine Monohydroxylated Glucuronide (M7), periplasmatic, no gene assigned.
- Etravarine Monohydroxylated (M1, M2, M3) [cytosol] → Etravarine Monohydroxylated (M1, M2, M3) [periplasm]. beta-glucuronidase reaction product export Etravarine Monohydroxylated (M1  M2  M3), periplasmatic, no gene assigned.
- Etravarine Monohydroxylated (M1, M2, M3) [extracellular space] ⇌ Etravarine Monohydroxylated (M1, M2, M3) [periplasm]. Etravarine Monohydroxylated (M1, M2, M3) diffusion extracellular to periplasm, no gene assigned.
- Phenobarbital O-Glucuronide [extracellular space] ⇌ Phenobarbital O-Glucuronide [periplasm]. Phenobarbital O-Glucuronide diffusion extracellular to periplasm, no gene assigned.
- H+ [periplasm] + Phenobarbital O-Glucuronide [periplasm] → H+ [cytosol] + Phenobarbital O-Glucuronide [cytosol]. Glucuronate transport in via proton symport Phenobarbital O-Glucuronide, periplasmatic, no gene assigned.
- P-Hydroxyphenobarbital [cytosol] → P-Hydroxyphenobarbital [periplasm]. beta-glucuronidase reaction product export P-Hydroxyphenobarbital, periplasmatic, no gene assigned.
- P-Hydroxyphenobarbital [extracellular space] ⇌ P-Hydroxyphenobarbital [periplasm]. P-Hydroxyphenobarbital diffusion extracellular to periplasm, no gene assigned.
- phenylacetate [extracellular space] ⇌ phenylacetate [periplasm]. phenylacetate diffusion extracellular to periplasm, no gene assigned.
- H+ [periplasm] + phenylacetate [periplasm] ⇌ H+ [cytosol] + phenylacetate [cytosol]. phenylacetate transport in via proton symporter, periplasmatic, no gene assigned.
- Lead [extracellular space] ⇌ Lead [periplasm]. Lead diffusion extracellular to periplasm, no gene assigned.
- ATP [cytosol] + H2O [cytosol] + Lead [cytosol] → ADP [cytosol] + H+ [cytosol] + Lead [periplasm] + phosphate [cytosol]. Lead (Pb+2) ABC transporter, periplasmatic, no gene assigned.
- p-Cresol [extracellular space] ⇌ p-Cresol [periplasm]. p-Cresol diffusion extracellular to periplasm, no gene assigned.
- H+ [periplasm] + p-Cresol [periplasm] ⇌ H+ [cytosol] + p-Cresol [cytosol]. p-cresol transport via proton symport, periplasmatic, no gene assigned.
- Protoheme [extracellular space] ⇌ Protoheme [periplasm]. Protoheme diffusion extracellular to periplasm, no gene assigned.
- ATP [cytosol] + H2O [cytosol] + Protoheme [periplasm] → ADP [cytosol] + H+ [cytosol] + Protoheme [cytosol] + phosphate [cytosol]. Heme transport via ABC system, periplasmatic, no gene assigned.
- L-phenylalanine [extracellular space] ⇌ L-phenylalanine [periplasm]. L-phenylalanine diffusion extracellular to periplasm, no gene assigned.
- H+ [periplasm] + L-phenylalanine [periplasm] → H+ [cytosol] + L-phenylalanine [cytosol]. L-phenylalanine transport via proton symport, periplasmatic, no gene assigned.
- L-phenylalanine [periplasm] ⇌ L-phenylalanine [cytosol]. Transport of L-Phenylalanine  via Diffusion, periplasmatic, no gene assigned.
- 3-(3-Hydroxyphenyl)Propionate Glucuronide [extracellular space] ⇌ 3-(3-Hydroxyphenyl)Propionate Glucuronide [periplasm]. 3-(3-Hydroxyphenyl)Propionate Glucuronide diffusion extracellular to periplasm, no gene assigned.
- H+ [periplasm] + 3-(3-Hydroxyphenyl)Propionate Glucuronide [periplasm] → H+ [cytosol] + 3-(3-Hydroxyphenyl)Propionate Glucuronide [cytosol]. Glucuronate transport in via proton symport 3-(3-Hydroxyphenyl)Propionate Glucuronide, periplasmatic, no gene assigned.
- p-hydroxyphenylpropionic acid [cytosol] → p-hydroxyphenylpropionic acid [periplasm]. beta-glucuronidase reaction product export 3-(3-hydroxyphenyl)propionate, periplasmatic, no gene assigned.
- p-hydroxyphenylpropionic acid [extracellular space] ⇌ p-hydroxyphenylpropionic acid [periplasm]. p-hydroxyphenylpropionic acid diffusion extracellular to periplasm, no gene assigned.
- Phenacetin Glucuronide [extracellular space] ⇌ Phenacetin Glucuronide [periplasm]. Phenacetin Glucuronide diffusion extracellular to periplasm, no gene assigned.
- H+ [periplasm] + Phenacetin Glucuronide [periplasm] → H+ [cytosol] + Phenacetin Glucuronide [cytosol]. Glucuronate transport in via proton symport Phenacetin Glucuronide, periplasmatic, no gene assigned.
- Pimelate [extracellular space] ⇌ Pimelate [periplasm]. Pimelate diffusion extracellular to periplasm, no gene assigned.
- Pimelate [periplasm] ⇌ Pimelate [cytosol]. pimelate transport via diffusion, reversible, periplasmatic, no gene assigned.
- ATP [cytosol] + H2O [cytosol] + phosphate [periplasm] → ADP [cytosol] + H+ [cytosol] + 2 phosphate [cytosol]. phosphate transport via ABC system, periplasmatic, no gene assigned.
- H+ [periplasm] + phosphate [periplasm] → H+ [cytosol] + phosphate [cytosol]. PIt6b irreversible, periplasmatic, no gene assigned.
- 3 Sodium [periplasm] + phosphate [periplasm] → 3 Sodium [cytosol] + phosphate [cytosol]. PIt7ir, periplasmatic, no gene assigned.
- phosphate [extracellular space] ⇌ phosphate [periplasm]. hydrogenphosphate diffusion extracellular to periplasm, no gene assigned.
- (R)-Pantothenate [extracellular space] ⇌ (R)-Pantothenate [periplasm]. (R)-Pantothenate diffusion extracellular to periplasm, no gene assigned.
- Sodium [periplasm] + (R)-Pantothenate [periplasm] → Sodium [cytosol] + (R)-Pantothenate [cytosol]. Pantothenate sodium symporter, periplasmatic, no gene assigned.
- H+ [cytosol] + Propionate [cytosol] ⇌ H+ [periplasm] + Propionate [periplasm]. Propionate transport via proton symport reversible, periplasmatic, no gene assigned.
- Propionate [extracellular space] ⇌ Propionate [periplasm]. propionate diffusion extracellular to periplasm, no gene assigned.
- H+ [cytosol] + Diphosphate [cytosol] → H+ [periplasm] + Diphosphate [periplasm]. Diphosphate export via proton symport, periplasmatic, no gene assigned.
- Diphosphate [extracellular space] ⇌ Diphosphate [periplasm]. Diphosphate diffusion extracellular to periplasm, no gene assigned.
- Phenylpropanoate [extracellular space] ⇌ Phenylpropanoate [periplasm]. Phenylpropanoate diffusion extracellular to periplasm, no gene assigned.
- H+ [periplasm] + Phenylpropanoate [periplasm] ⇌ H+ [cytosol] + Phenylpropanoate [cytosol]. 3-phenylpropionate transport via proton symport, reversible, periplasmatic, no gene assigned.
- Probenecid Acyl Beta-D-Glucuronide [extracellular space] ⇌ Probenecid Acyl Beta-D-Glucuronide [periplasm]. Probenecid Acyl Beta-D-Glucuronide diffusion extracellular to periplasm, no gene assigned.
- H+ [periplasm] + Probenecid Acyl Beta-D-Glucuronide [periplasm] → H+ [cytosol] + Probenecid Acyl Beta-D-Glucuronide [cytosol]. Glucuronate transport in via proton symport Probenecid Acyl Beta-D-Glucuronide, periplasmatic, no gene assigned.
- Probenecid [cytosol] → Probenecid [periplasm]. beta-glucuronidase reaction product export Probenecid, periplasmatic, no gene assigned.
- Probenecid [extracellular space] ⇌ Probenecid [periplasm]. Probenecid diffusion extracellular to periplasm, no gene assigned.
- Prontosil Glucuronide [extracellular space] ⇌ Prontosil Glucuronide [periplasm]. Prontosil Glucuronide diffusion extracellular to periplasm, no gene assigned.
- H+ [periplasm] + Prontosil Glucuronide [periplasm] → H+ [cytosol] + Prontosil Glucuronide [cytosol]. Glucuronate transport in via proton symport Prontosil Glucuronide, periplasmatic, no gene assigned.
- Prontosil [cytosol] → Prontosil [periplasm]. beta-glucuronidase reaction product export Prontosil, periplasmatic, no gene assigned.
- Prontosil [extracellular space] ⇌ Prontosil [periplasm]. Prontosil diffusion extracellular to periplasm, no gene assigned.
- Propranolol Glucuronide [extracellular space] ⇌ Propranolol Glucuronide [periplasm]. Propranolol Glucuronide diffusion extracellular to periplasm, no gene assigned.
- H+ [periplasm] + Propranolol Glucuronide [periplasm] → H+ [cytosol] + Propranolol Glucuronide [cytosol]. Glucuronate transport in via proton symport Propranolol Glucuronide, periplasmatic, no gene assigned.
- Propranolol [cytosol] → Propranolol [periplasm]. beta-glucuronidase reaction product export Propranolol, periplasmatic, no gene assigned.
- Propranolol [extracellular space] ⇌ Propranolol [periplasm]. Propranolol diffusion extracellular to periplasm, no gene assigned.
- L-proline [extracellular space] ⇌ L-proline [periplasm]. L-proline diffusion extracellular to periplasm, no gene assigned.
- L-proline [periplasm] ⇌ L-proline [cytosol]. Transport of Proline via Pat4, periplasmatic, no gene assigned.
- ATP [cytosol] + H2O [cytosol] + L-proline [periplasm] → ADP [cytosol] + H+ [cytosol] + phosphate [cytosol] + L-proline [cytosol]. L-proline transport via ABC system, periplasmatic, no gene assigned.
- H+ [periplasm] + L-proline [periplasm] → H+ [cytosol] + L-proline [cytosol]. L proline transport in via proton symport, periplasmatic, no gene assigned.
- Sodium [periplasm] + L-proline [periplasm] → Sodium [cytosol] + L-proline [cytosol]. Na+/Proline-L Symporter, periplasmatic, no gene assigned.
- Paroxetine Mii Glucuronide [extracellular space] ⇌ Paroxetine Mii Glucuronide [periplasm]. Paroxetine Mii Glucuronide diffusion extracellular to periplasm, no gene assigned.
- H+ [periplasm] + Paroxetine Mii Glucuronide [periplasm] → H+ [cytosol] + Paroxetine Mii Glucuronide [cytosol]. Glucuronate transport in via proton symport Paroxetine Mii Glucuronide, periplasmatic, no gene assigned.
- Paroxetine Mii [cytosol] → Paroxetine Mii [periplasm]. beta-glucuronidase reaction product export Paroxetine Mii, periplasmatic, no gene assigned.
- Paroxetine Mii [extracellular space] ⇌ Paroxetine Mii [periplasm]. Paroxetine Mii diffusion extracellular to periplasm, no gene assigned.
- Paroxetine Mi Glucuronide [extracellular space] ⇌ Paroxetine Mi Glucuronide [periplasm]. Paroxetine Mi Glucuronide diffusion extracellular to periplasm, no gene assigned.
- H+ [periplasm] + Paroxetine Mi Glucuronide [periplasm] → H+ [cytosol] + Paroxetine Mi Glucuronide [cytosol]. Glucuronate transport in via proton symport Paroxetine Mi Glucuronide, periplasmatic, no gene assigned.
- Paroxetine Mi [cytosol] → Paroxetine Mi [periplasm]. beta-glucuronidase reaction product export Paroxetine Mi, periplasmatic, no gene assigned.
- Paroxetine Mi [extracellular space] ⇌ Paroxetine Mi [periplasm]. Paroxetine Mi diffusion extracellular to periplasm, no gene assigned.
- pitavastatin-glucuronide [extracellular space] ⇌ pitavastatin-glucuronide [periplasm]. pitavastatin-glucuronide diffusion extracellular to periplasm, no gene assigned.
- H+ [periplasm] + pitavastatin-glucuronide [periplasm] → H+ [cytosol] + pitavastatin-glucuronide [cytosol]. Glucuronate transport in via proton symport pitavastatin-glucuronide, periplasmatic, no gene assigned.
- pitavastatin [cytosol] → pitavastatin [periplasm]. beta-glucuronidase reaction product export pitavastatin, periplasmatic, no gene assigned.
- pitavastatin [extracellular space] ⇌ pitavastatin [periplasm]. pitavastatin diffusion extracellular to periplasm, no gene assigned.
- pravastatin glucuronide [extracellular space] ⇌ pravastatin glucuronide [periplasm]. pravastatin glucuronide diffusion extracellular to periplasm, no gene assigned.
- H+ [periplasm] + pravastatin glucuronide [periplasm] → H+ [cytosol] + pravastatin glucuronide [cytosol]. Glucuronate transport in via proton symport pravastatin glucuronide, periplasmatic, no gene assigned.
- pravastatin [cytosol] → pravastatin [periplasm]. beta-glucuronidase reaction product export pravastatin, periplasmatic, no gene assigned.
- pravastatin [extracellular space] ⇌ pravastatin [periplasm]. pravastatin diffusion extracellular to periplasm, no gene assigned.
- Pyridoxamine [extracellular space] ⇌ Pyridoxamine [periplasm]. Pyridoxamine diffusion extracellular to periplasm, no gene assigned.
- ATP [cytosol] + H2O [cytosol] + Pyridoxamine [periplasm] → ADP [cytosol] + H+ [cytosol] + phosphate [cytosol] + Pyridoxamine [cytosol]. Pyridoxamine transport via ECF transporter, periplasmatic, no gene assigned.
- Pyridoxine [extracellular space] ⇌ Pyridoxine [periplasm]. Pyridoxine diffusion extracellular to periplasm, no gene assigned.
- ATP [cytosol] + H2O [cytosol] + Pyridoxine [periplasm] → ADP [cytosol] + H+ [cytosol] + phosphate [cytosol] + Pyridoxine [cytosol]. Pyridoxine transport via ECF transporter, periplasmatic, no gene assigned.
- Pyridoxal [extracellular space] ⇌ Pyridoxal [periplasm]. Pyridoxal diffusion extracellular to periplasm, no gene assigned.
- ATP [cytosol] + H2O [cytosol] + Pyridoxal [periplasm] → ADP [cytosol] + H+ [cytosol] + phosphate [cytosol] + Pyridoxal [cytosol]. Pyridoxal transport via ECF transporter, periplasmatic, no gene assigned.
- Ubiquinone-8 [extracellular space] ⇌ Ubiquinone-8 [periplasm]. Ubiquinone-8 diffusion extracellular to periplasm, no gene assigned.
- Lactam N-Glucuronide Of R406 [extracellular space] ⇌ Lactam N-Glucuronide Of R406 [periplasm]. Lactam N-Glucuronide Of R406 diffusion extracellular to periplasm, no gene assigned.
- H+ [periplasm] + Lactam N-Glucuronide Of R406 [periplasm] → H+ [cytosol] + Lactam N-Glucuronide Of R406 [cytosol]. Glucuronate transport in via proton symport Lactam N-Glucuronide Of R406, periplasmatic, no gene assigned.
- R406 [cytosol] → R406 [periplasm]. beta-glucuronidase reaction product export R406, periplasmatic, no gene assigned.
- R406 [extracellular space] ⇌ R406 [periplasm]. R406 diffusion extracellular to periplasm, no gene assigned.
- Glucuronide R529 [extracellular space] ⇌ Glucuronide R529 [periplasm]. Glucuronide R529 diffusion extracellular to periplasm, no gene assigned.
- H+ [periplasm] + Glucuronide R529 [periplasm] → H+ [cytosol] + Glucuronide R529 [cytosol]. Glucuronate transport in via proton symport Glucuronide R529, periplasmatic, no gene assigned.
- R529 [cytosol] → R529 [periplasm]. beta-glucuronidase reaction product export R529, periplasmatic, no gene assigned.
- R529 [extracellular space] ⇌ R529 [periplasm]. R529 diffusion extracellular to periplasm, no gene assigned.
- R788 (Fostamatinib) [extracellular space] ⇌ R788 (Fostamatinib) [periplasm]. R788 (Fostamatinib) diffusion extracellular to periplasm, no gene assigned.
- regorafenib-N-ß-glucuronide [extracellular space] ⇌ regorafenib-N-ß-glucuronide [periplasm]. regorafenib-N-?î?Ö-glucuronide diffusion extracellular to periplasm, no gene assigned.
- H+ [periplasm] + regorafenib-N-ß-glucuronide [periplasm] → H+ [cytosol] + regorafenib-N-ß-glucuronide [cytosol]. Glucuronate transport in via proton symport regorafenib-glucuronide, periplasmatic, no gene assigned.
- Regorafenib [cytosol] → Regorafenib [periplasm]. beta-glucuronidase reaction product export regorafenib, periplasmatic, no gene assigned.
- Regorafenib [extracellular space] ⇌ Regorafenib [periplasm]. Regorafenib diffusion extracellular to periplasm, no gene assigned.
- Repaglinide Acyl-Beta-D-Glucuronide [extracellular space] ⇌ Repaglinide Acyl-Beta-D-Glucuronide [periplasm]. Repaglinide Acyl-Beta-D-Glucuronide diffusion extracellular to periplasm, no gene assigned.
- H+ [periplasm] + Repaglinide Acyl-Beta-D-Glucuronide [periplasm] → H+ [cytosol] + Repaglinide Acyl-Beta-D-Glucuronide [cytosol]. Glucuronate transport in via proton symport Repaglinide Acyl-Beta-D-Glucuronide, periplasmatic, no gene assigned.
- Repaglinide [cytosol] → Repaglinide [periplasm]. beta-glucuronidase reaction product export Repaglinide, periplasmatic, no gene assigned.
- Repaglinide [extracellular space] ⇌ Repaglinide [periplasm]. Repaglinide diffusion extracellular to periplasm, no gene assigned.
- Riboflavin [extracellular space] ⇌ Riboflavin [periplasm]. Riboflavin diffusion extracellular to periplasm, no gene assigned.
- H+ [periplasm] + Riboflavin [periplasm] ⇌ H+ [cytosol] + Riboflavin [cytosol]. riboflavin transport in via proton symport reversible, periplasmatic, no gene assigned.
- D-ribose [extracellular space] ⇌ D-ribose [periplasm]. D-ribose diffusion extracellular to periplasm, no gene assigned.
- ATP [cytosol] + H2O [cytosol] + D-ribose [periplasm] → ADP [cytosol] + H+ [cytosol] + phosphate [cytosol] + D-ribose [cytosol]. D-ribose transport via ABC system, periplasmatic (EC 3.6.3.17), no gene assigned.
- ATP [cytosol] + H2O [cytosol] + D-ribose [cytosol] → ADP [cytosol] + H+ [cytosol] + phosphate [cytosol] + D-ribose [periplasm]. D-ribose transport out via ABC system, periplasmatic, no gene assigned.
- L-Rhamnose [extracellular space] ⇌ L-Rhamnose [periplasm]. L-Rhamnose diffusion extracellular to periplasm, no gene assigned.
- H+ [periplasm] + L-Rhamnose [periplasm] ⇌ H+ [cytosol] + L-Rhamnose [cytosol]. L-rhamnose transport via proton symport, periplasmatic, no gene assigned.
- SKF 104557 Carbamyl Glucuronide [extracellular space] ⇌ SKF 104557 Carbamyl Glucuronide [periplasm]. SKF 104557 Carbamyl Glucuronide diffusion extracellular to periplasm, no gene assigned.
- H+ [periplasm] + SKF 104557 Carbamyl Glucuronide [periplasm] → H+ [cytosol] + SKF 104557 Carbamyl Glucuronide [cytosol]. Glucuronate transport in via proton symport SKF 104557 Carbamyl Glucuronide, periplasmatic, no gene assigned.
- SKF 104557 (N-Despropyl Ropinirole) [cytosol] → SKF 104557 (N-Despropyl Ropinirole) [periplasm]. beta-glucuronidase reaction product export SKF 104557  (N-Despropyl Ropinirole), periplasmatic, no gene assigned.
- SKF 104557 (N-Despropyl Ropinirole) [extracellular space] ⇌ SKF 104557 (N-Despropyl Ropinirole) [periplasm]. SKF 104557  (N-Despropyl Ropinirole) diffusion extracellular to periplasm, no gene assigned.
- SKF 96990 Glucuronide [extracellular space] ⇌ SKF 96990 Glucuronide [periplasm]. SKF 96990 Glucuronide diffusion extracellular to periplasm, no gene assigned.
- H+ [periplasm] + SKF 96990 Glucuronide [periplasm] → H+ [cytosol] + SKF 96990 Glucuronide [cytosol]. Glucuronate transport in via proton symport SKF 96990 Glucuronide, periplasmatic, no gene assigned.
- SKF 96990 [cytosol] → SKF 96990 [periplasm]. beta-glucuronidase reaction product export SKF 96990, periplasmatic, no gene assigned.
- SKF 96990 [extracellular space] ⇌ SKF 96990 [periplasm]. SKF 96990 diffusion extracellular to periplasm, no gene assigned.
- SKF 89124 Glucuronide [extracellular space] ⇌ SKF 89124 Glucuronide [periplasm]. SKF 89124 Glucuronide diffusion extracellular to periplasm, no gene assigned.
- H+ [periplasm] + SKF 89124 Glucuronide [periplasm] → H+ [cytosol] + SKF 89124 Glucuronide [cytosol]. Glucuronate transport in via proton symport SKF 89124 Glucuronide, periplasmatic, no gene assigned.
- Hydroxy Ropinirole [cytosol] → Hydroxy Ropinirole [periplasm]. beta-glucuronidase reaction product export Hydroxy Ropinirole, periplasmatic, no gene assigned.
- Hydroxy Ropinirole [extracellular space] ⇌ Hydroxy Ropinirole [periplasm]. Hydroxy Ropinirole diffusion extracellular to periplasm, no gene assigned.
- rosuvastatin-glucuronide [extracellular space] ⇌ rosuvastatin-glucuronide [periplasm]. rosuvastatin-glucuronide diffusion extracellular to periplasm, no gene assigned.
- H+ [periplasm] + rosuvastatin-glucuronide [periplasm] → H+ [cytosol] + rosuvastatin-glucuronide [cytosol]. Glucuronate transport in via proton symport rosuvastatin-glucuronide, periplasmatic, no gene assigned.
- rosuvastatin [cytosol] → rosuvastatin [periplasm]. beta-glucuronidase reaction product export rosuvastatin, periplasmatic, no gene assigned.
- rosuvastatin [extracellular space] ⇌ rosuvastatin [periplasm]. rosuvastatin diffusion extracellular to periplasm, no gene assigned.
- R-6-Hydroxywarfarin Glucuronate [extracellular space] ⇌ R-6-Hydroxywarfarin Glucuronate [periplasm]. R-6-Hydroxywarfarin Glucuronate diffusion extracellular to periplasm, no gene assigned.
- R-6-Hydroxywarfarin Glucuronate [periplasm] + H+ [periplasm] → R-6-Hydroxywarfarin Glucuronate [cytosol] + H+ [cytosol]. Glucuronate transport in via proton symport R-6-Hydroxywarfarin Glucuronate, periplasmatic, no gene assigned.
- R-6-Hydroxywarfarin [cytosol] → R-6-Hydroxywarfarin [periplasm]. beta-glucuronidase reaction product export R-6-Hydroxywarfarin, periplasmatic, no gene assigned.
- R-6-Hydroxywarfarin [extracellular space] ⇌ R-6-Hydroxywarfarin [periplasm]. R-6-Hydroxywarfarin diffusion extracellular to periplasm, no gene assigned.
- R-7-Hydroxy Warfarin Glucuronate [extracellular space] ⇌ R-7-Hydroxy Warfarin Glucuronate [periplasm]. R-7-Hydroxy Warfarin Glucuronate diffusion extracellular to periplasm, no gene assigned.
- R-7-Hydroxy Warfarin Glucuronate [periplasm] + H+ [periplasm] → R-7-Hydroxy Warfarin Glucuronate [cytosol] + H+ [cytosol]. Glucuronate transport in via proton symport R-7-Hydroxy Warfarin Glucuronate, periplasmatic, no gene assigned.
- R-7-Hydroxywarfarin [cytosol] → R-7-Hydroxywarfarin [periplasm]. beta-glucuronidase reaction product export R-7-Hydroxywarfarin, periplasmatic, no gene assigned.
- R-7-Hydroxywarfarin [extracellular space] ⇌ R-7-Hydroxywarfarin [periplasm]. R-7-Hydroxywarfarin diffusion extracellular to periplasm, no gene assigned.
- R-8-Hydroxywarfarin Glucuronate [extracellular space] ⇌ R-8-Hydroxywarfarin Glucuronate [periplasm]. R-8-Hydroxywarfarin Glucuronate diffusion extracellular to periplasm, no gene assigned.
- R-8-Hydroxywarfarin Glucuronate [periplasm] + H+ [periplasm] → R-8-Hydroxywarfarin Glucuronate [cytosol] + H+ [cytosol]. Glucuronate transport in via proton symport R-8-Hydroxywarfarin Glucuronate, periplasmatic, no gene assigned.
- R-8-Hydroxywarfarin [cytosol] → R-8-Hydroxywarfarin [periplasm]. beta-glucuronidase reaction product export R-8-Hydroxywarfarin, periplasmatic, no gene assigned.
- R-8-Hydroxywarfarin [extracellular space] ⇌ R-8-Hydroxywarfarin [periplasm]. R-8-Hydroxywarfarin diffusion extracellular to periplasm, no gene assigned.
- Salicin [extracellular space] ⇌ Salicin [periplasm]. Salicin diffusion extracellular to periplasm, no gene assigned.
- Phosphoenolpyruvate [cytosol] + Salicin [periplasm] → Pyruvate [cytosol] + Salicin 6-phosphate [cytosol]. salicin transport via PEP:Pyr PTS, periplasmatic, no gene assigned.
- D-glucitol [extracellular space] ⇌ D-glucitol [periplasm]. D-glucitol diffusion extracellular to periplasm, no gene assigned.
- Phosphoenolpyruvate [cytosol] + D-glucitol [periplasm] → Pyruvate [cytosol] + D-Sorbitol 6-phosphate [cytosol]. D sorbitol transport via PEPPyr PTS, periplasmatic, no gene assigned.
- Sb-611855 (Intermediate Of M3) [cytosol] → Sb-611855 (Intermediate Of M3) [periplasm]. beta-glucuronidase reaction product export Sb-611855 (Intermediate Of M3), periplasmatic, no gene assigned.
- Sb-611855 (Intermediate Of M3) [extracellular space] ⇌ Sb-611855 (Intermediate Of M3) [periplasm]. Sb-611855 (Intermediate Of M3) diffusion extracellular to periplasm, no gene assigned.
- Sb_Y (Intermediate Of M4) [cytosol] → Sb_Y (Intermediate Of M4) [periplasm]. beta-glucuronidase reaction product export Sb_Y (Intermediate Of M4), periplasmatic, no gene assigned.
- Sb_Y (Intermediate Of M4) [extracellular space] ⇌ Sb_Y (Intermediate Of M4) [periplasm]. Sb_Y (Intermediate Of M4) diffusion extracellular to periplasm, no gene assigned.
- SCH 488128 [extracellular space] ⇌ SCH 488128 [periplasm]. SCH 488128 diffusion extracellular to periplasm, no gene assigned.